Pentose and glucuronate interconversions in Borreliella burgdorferi B31
Subsystem of KBase model GCF_000008685.2, a genome-scale metabolic model of Borreliella burgdorferi B31. It holds 4 reactions and 1 gene.
The model file names no subsystems; reactions are grouped by the subsystem or pathway that their identifiers have in BiGG, VMH, KEGG or MetaCyc, so a group may be only a fragment of its pathway.

1. ATP:D-xylulose 5-phosphotransferase (rxn01199_c0), EC 2.7.1.17
   ATP + D-Lyxulose ⇌ ADP + H+ + D-Xylulose5-phosphate  (cytosol)
   Genes: BB_0545

2. 2,5-dioxopentanoate:NADP+ 5-oxidoreductase (rxn00196_c0), EC 1.2.1.26, 1.2.1.3
   H2O + NADP + 2,5-Dioxopentanoate → NADPH + 2-Oxoglutarate + 2 H+  (cytosol)

3. UTP:alpha-D-glucose-1-phosphate uridylyltransferase (rxn00213_c0), EC 2.7.7.9
   UTP + Glucose-1-phosphate → PPi + UDP-glucose  (cytosol)

4. ATP:D-ribulose 5-phosphotransferase (rxn01114_c0), EC 2.7.1.16, 2.7.1.47
   ADP + H+ + D-Ribulose5-phosphate → ATP + D-Ribulose  (cytosol)